A KEGG organism pathway
Organism: Aliisedimentitalea scapharcae (Prokaryotes > Bacteria > Alphaproteobacteria > Aliisedimentitalea) (part 2 of 3)
Genes are placed on KEGG's reference pathway by orthology. The organism may not use every step.

Reaction sequence 16 (genes listed for only part of it)
5. 2-Hydroxyhepta-2,4-dienedioate <=> 2-Oxohept-3-enedioate. Reaction R04134. No gene is listed for this step.

Reaction sequence 17 (genes listed for only part of it)
1. Ectoine <=> N(alpha)-Acetyl-L-2,4-diaminobutyrate. Ectoine + H2O <=> N(alpha)-Acetyl-L-2,4-diaminobutyrate (R09800, EC 3.5.4.44). Catalysed by ectoine hydrolase: QEZ52_21170.
2. N(alpha)-Acetyl-L-2,4-diaminobutyrate <=> L-2,4-Diaminobutanoate. N(alpha)-Acetyl-L-2,4-diaminobutyrate + H2O <=> L-2,4-Diaminobutanoate + Acetate (R09801, EC 3.5.1.125). Catalysed by N2-acetyl-L-2,4-diaminobutanoate deacetylase: QEZ52_21340.
3. L-2,4-Diaminobutanoate <=> L-Aspartate 4-semialdehyde. Reaction R06977 (QEZ52_18775), as in step 3 of reaction sequence 15.
4. L-Aspartate 4-semialdehyde <=> L-Aspartate. Reaction R09805. No gene is listed for this step.

Reaction sequence 18 (genes listed for only part of it)
1. Catechol <=> cis,cis-Muconate. Reaction R00817. No gene is listed for this step.
2. cis,cis-Muconate <=> (S)-5-Oxo-2,5-dihydrofuran-2-acetate (R06989, EC 5.5.1.1). Catalysed by muconate cycloisomerase: QEZ52_18965.
3. (S)-5-Oxo-2,5-dihydrofuran-2-acetate <=> 2-Oxo-2,3-dihydrofuran-5-acetate. Reaction R06990. No gene is listed for this step.
4. 2-Oxo-2,3-dihydrofuran-5-acetate <=> 3-Oxoadipate. 2-Oxo-2,3-dihydrofuran-5-acetate + H2O <=> 3-Oxoadipate (R02991, EC 3.1.1.24). Catalysed by 3-oxoadipate enol-lactonase: pcaD (QEZ52_03665).

Further reactions
  Crotonoyl-CoA <=> (S)-3-Hydroxybutanoyl-CoA. (S)-3-Hydroxybutanoyl-CoA <=> Crotonoyl-CoA + H2O (R03026, EC 4.2.1.17). Catalysed by 3-hydroxyacyl-CoA dehydrogenase / enoyl-CoA hydratase / 3-hydroxybutyryl-CoA epimerase: QEZ52_15440.
  (S)-3-Hydroxybutanoyl-CoA <=> Acetoacetyl-CoA. (S)-3-Hydroxybutanoyl-CoA + NAD+ <=> Acetoacetyl-CoA + NADH + H+ (R01975, EC 1.1.1.35). Catalysed by 3-hydroxyacyl-CoA dehydrogenase / enoyl-CoA hydratase / 3-hydroxybutyryl-CoA epimerase: QEZ52_15440; 3-hydroxyacyl-CoA dehydrogenase: QEZ52_02560.
  Catechol <=> 2-Hydroxymuconate semialdehyde. Catechol + Oxygen <=> 2-Hydroxymuconate semialdehyde (R00816, EC 1.13.11.2). Catalysed by catechol 2,3-dioxygenase: QEZ52_03915.
  4-Methylcatechol <=> 2-Hydroxy-5-methyl-cis,cis-muconic semialdehyde. 4-Methylcatechol + Oxygen <=> 2-Hydroxy-5-methyl-cis,cis-muconic semialdehyde (R05295, EC 1.13.11.2). Catalysed by catechol 2,3-dioxygenase: QEZ52_03915.
  5-Oxopentanoate <=> Glutarate. 5-Oxopentanoate + NAD+ + H2O <=> Glutarate + NADH + H+ (R02401, EC 1.2.1.20). Catalysed by succinate-semialdehyde dehydrogenase / glutarate-semialdehyde dehydrogenase: QEZ52_00050, QEZ52_18255.
  Glutarate <=> Glutaryl-CoA. Glutarate + Succinyl-CoA <=> Glutaryl-CoA + Succinate (R13035, EC 2.8.3.-). Catalysed by glutaryl-CoA transferase: QEZ52_00920.
  Glutaryl-CoA <=> Crotonoyl-CoA. Glutaryl-CoA + Electron-transferring flavoprotein <=> Crotonoyl-CoA + Reduced electron-transferring flavoprotein + CO2 (R02488, EC 1.3.8.6). Catalysed by glutaryl-CoA dehydrogenase: QEZ52_10945.
  L-Lysine <=> D-Lysine (R00460, EC 5.1.1.10). Catalysed by amino-acid racemase: QEZ52_03185; amino-acid racemase: QEZ52_21690.
  L-Pipecolate <=> (S)-2,3,4,5-Tetrahydropyridine-2-carboxylate. (S)-2,3,4,5-Tetrahydropyridine-2-carboxylate <=> L-Pipecolate (R08414). Catalysed by L-pipecolate oxidase: QEZ52_02700.
  L-2-Aminoadipate 6-semialdehyde <=> L-2-Aminoadipate (R13037). Catalysed by L-aminoadipate-semialdehyde dehydrogenase: QEZ52_19720.
  trans-Cinnamate <=> cis-3-(3-Carboxyethenyl)-3,5-cyclohexadiene-1,2-diol. trans-Cinnamate + Oxygen + NADH + H+ <=> cis-3-(3-Carboxyethenyl)-3,5-cyclohexadiene-1,2-diol + NAD+ (R06783, EC 1.14.12.19). Catalysed by 3-phenylpropionate/trans-cinnamate dioxygenase ferredoxin reductase component: QEZ52_18065; 3-phenylpropionate/trans-cinnamate dioxygenase ferredoxin component: QEZ52_22275.
  trans-3-Hydroxycinnamate <=> trans-2,3-Dihydroxycinnamate. trans-3-Hydroxycinnamate + Oxygen + NADH + H+ <=> trans-2,3-Dihydroxycinnamate + H2O + NAD+ (R06787, EC 1.14.13.127). Catalysed by 3-(3-hydroxy-phenyl)propionate hydroxylase: QEZ52_03065.
  Acetate <=> Acetyl-CoA. ATP + Acetate + CoA <=> AMP + Diphosphate + Acetyl-CoA (R00235, EC 6.2.1.1). Catalysed by acetyl-CoA synthetase: acs (QEZ52_08855), QEZ52_14560.
  Formate + Tetrahydrofolate <=> 10-Formyltetrahydrofolate. Tetrahydrofolate + Formate + ATP <=> ADP + Orthophosphate + 10-Formyltetrahydrofolate (R00943, EC 6.3.4.3). Catalysed by formate--tetrahydrofolate ligase: QEZ52_05940, QEZ52_19070.
  10-Formyltetrahydrofolate <=> 5,10-Methenyltetrahydrofolate. 5,10-Methenyltetrahydrofolate + H2O <=> 10-Formyltetrahydrofolate + H+ (R01655, EC 3.5.4.9). Catalysed by methylenetetrahydrofolate dehydrogenase (NADP+) / methenyltetrahydrofolate cyclohydrolase: folD (QEZ52_05950), folD (QEZ52_19060).
  5,10-Methenyltetrahydrofolate <=> 5,10-Methylenetetrahydrofolate. 5,10-Methylenetetrahydrofolate + NADP+ <=> 5,10-Methenyltetrahydrofolate + NADPH (R01220, EC 1.5.1.5). Catalysed by methylenetetrahydrofolate dehydrogenase (NADP+) / methenyltetrahydrofolate cyclohydrolase: folD.
  5,10-Methylenetetrahydrofolate <=> 5-Methyltetrahydrofolate. 5-Methyltetrahydrofolate + NAD+ <=> 5,10-Methylenetetrahydrofolate + NADH + H+ (R07168, EC 1.5.1.54). Catalysed by methylenetetrahydrofolate reductase (NADH): QEZ52_12750, metF (QEZ52_13495).
  Naphthalene <=> cis-1,2-Dihydronaphthalene-1,2-diol. Naphthalene + Oxygen + NADH + H+ <=> cis-1,2-Dihydronaphthalene-1,2-diol + NAD+ (R02968, EC 1.14.12.12). Catalysed by naphthalene 1,2-dioxygenase ferredoxin component: QEZ52_16380.
  Maleic acid <=> Fumarate (R01087, EC 5.2.1.1). Catalysed by maleate isomerase: QEZ52_02885, QEZ52_07235.
  (2R)-3-Sulfolactate <=> 3-Sulfopyruvate. (2R)-3-Sulfolactate + NAD+ <=> 3-Sulfopyruvate + NADH + H+ (R07136, EC 1.1.1.37). Catalysed by malate dehydrogenase: mdh.
  3-Sulfopyruvate <=> Sulfoacetaldehyde. 3-Sulfopyruvate <=> Sulfoacetaldehyde + CO2 (R05774, EC 4.1.1.79). Catalysed by sulfopyruvate decarboxylase subunit alpha: QEZ52_21965; sulfopyruvate decarboxylase subunit beta: comE (QEZ52_21960).
  D-Galactonate <=> 2-Dehydro-3-deoxy-D-galactonate. D-Galactonate <=> 2-Dehydro-3-deoxy-D-galactonate + H2O (R03033, EC 4.2.1.6). Catalysed by galactonate dehydratase: QEZ52_03640, QEZ52_20545.
  Trimethylamine <=> 2-(Methylthio)ethanesulfonate. Trimethylamine + Coenzyme M <=> 2-(Methylthio)ethanesulfonate + Dimethylamine (R09124, EC 2.1.1.250). Catalysed by trimethylamine---corrinoid protein Co-methyltransferase: QEZ52_03590, QEZ52_04505, QEZ52_05475, QEZ52_07195, QEZ52_07305, QEZ52_07475, QEZ52_08880, QEZ52_10210, QEZ52_10310, QEZ52_10335, QEZ52_12550, QEZ52_16220, QEZ52_16300, QEZ52_16360, QEZ52_17335, QEZ52_18755, QEZ52_18910, QEZ52_21190, QEZ52_21330, QEZ52_22075.
  S,S-Dimethyl-beta-propiothetin <=> Dimethyl sulfide + Acrylic acid (R02574, EC 4.4.1.3). Catalysed by dimethylpropiothetin dethiomethylase: QEZ52_02495.
  3-Oxopropanoate <=> Acetyl-CoA. 3-Oxopropanoate + CoA + NAD+ <=> Acetyl-CoA + CO2 + NADH + H+ (R00705, EC 1.2.1.18, 1.2.1.27). Catalysed by malonate-semialdehyde dehydrogenase (acetylating) / methylmalonate-semialdehyde dehydrogenase: QEZ52_09930.
  3-Oxopropanoate <=> Acetyl-CoA. 3-Oxopropanoate + CoA + NADP+ <=> Acetyl-CoA + CO2 + NADPH + H+ (R00706, EC 1.2.1.18). Catalysed by malonate-semialdehyde dehydrogenase (acetylating) / methylmalonate-semialdehyde dehydrogenase: QEZ52_09930.
  Oxaloacetate <=> Phosphoenolpyruvate. ATP + Oxaloacetate <=> ADP + Phosphoenolpyruvate + CO2 (R00341, EC 4.1.1.49). Catalysed by phosphoenolpyruvate carboxykinase (ATP): QEZ52_03480.
  Sulfate <=> Adenylyl sulfate. ATP + Sulfate <=> Diphosphate + Adenylyl sulfate (R00529, EC 2.7.7.4). Catalysed by sulfate adenylyltransferase: QEZ52_08335.
  3'-Phosphoadenylyl sulfate <=> Sulfite. Thioredoxin + 3'-Phosphoadenylyl sulfate <=> Thioredoxin disulfide + Sulfite + Adenosine 3',5'-bisphosphate (R02021, EC 1.8.4.8). Catalysed by phosphoadenosine phosphosulfate reductase: QEZ52_14105.
  Sulfite <=> Hydrogen sulfide. Hydrogen sulfide + 3 NADP+ + 3 H2O <=> Sulfite + 3 NADPH + 3 H+ (R00858, EC 1.8.1.2). Catalysed by sulfite reductase (NADPH) hemoprotein beta-component: QEZ52_14100.
  Nitrate <=> Nitrite. Nitrate + Hydroquinone <=> Nitrite + Quinone + H2O (R09497, EC 1.7.5.1). Catalysed by nitrate reductase / nitrite oxidoreductase, beta subunit: QEZ52_23150.
  Thiosulfate <=> Sulfate. Thiosulfate + 5 H2O + 8 Ferricytochrome c <=> 2 Sulfate + 8 Ferrocytochrome c + 10 H+ (R10151). Catalysed by L-cysteine S-thiosulfotransferase: soxA (QEZ52_15205); L-cysteine S-thiosulfotransferase: soxX (QEZ52_15220); S-sulfosulfanyl-L-cysteine sulfohydrolase: soxB (QEZ52_15200); sulfane dehydrogenase subunit SoxC: soxC (QEZ52_15195); sulfur-oxidizing protein SoxY: soxY (QEZ52_15215); sulfur-oxidizing protein SoxZ: soxZ (QEZ52_15210); S-disulfanyl-L-cysteine oxidoreductase SoxD: QEZ52_15190.
  Salicylate <=> 2,5-Dihydroxybenzoate. Salicylate + NADH + Oxygen + H+ <=> 2,5-Dihydroxybenzoate + NAD+ + H2O (R07709, EC 1.14.13.172). Catalysed by naphthalene 1,2-dioxygenase ferredoxin component: QEZ52_16380.
  Salicylate <=> 2,5-Dihydroxybenzoate. Salicylate + NADPH + Oxygen + H+ <=> 2,5-Dihydroxybenzoate + NADP+ + H2O (R07710, EC 1.14.13.172). Catalysed by naphthalene 1,2-dioxygenase ferredoxin component: QEZ52_16380.
  Hydrogen sulfide <=> Sulfur. Hydrogen sulfide + 2 Ferricytochrome c <=> Sulfur + 2 Ferrocytochrome c + 2 H+ (R09499, EC 1.8.2.3). Catalysed by sulfide dehydrogenase [flavocytochrome c] flavoprotein chain: QEZ52_15180.
  (Z)-But-2-ene-1,2,3-tricarboxylate <=> (2S,3R)-3-Hydroxybutane-1,2,3-tricarboxylate. (2S,3R)-3-Hydroxybutane-1,2,3-tricarboxylate <=> (Z)-But-2-ene-1,2,3-tricarboxylate + H2O (R04425, EC 4.2.1.99). Catalysed by aconitate hydratase A / 2-methylisocitrate dehydratase: acnA.
  Acetaldehyde <=> Acetate. Acetaldehyde + NAD+ + H2O <=> Acetate + NADH + H+ (R00710, EC 1.2.1.3). Catalysed by aldehyde dehydrogenase (NAD+): QEZ52_02045, QEZ52_16215, QEZ52_19670, QEZ52_20495.
  Glycolate <=> Glyoxylate. Glycolate + NADP+ <=> Glyoxylate + NADPH + H+ (R00465, EC 1.1.1.79). Catalysed by glyoxylate/hydroxypyruvate reductase: QEZ52_04905, QEZ52_17825.
  Glycolate <=> Glyoxylate. Glycolate + Oxygen <=> Glyoxylate + Hydrogen peroxide (R00475, EC 1.1.3.15). Catalysed by glycolate dehydrogenase FAD-linked subunit: QEZ52_18295; glycolate dehydrogenase FAD-binding subunit: QEZ52_18290; glycolate dehydrogenase iron-sulfur subunit: glcF (QEZ52_18280).
  Glycolate <=> Glyoxylate. Glycolate + Acceptor <=> Glyoxylate + Reduced acceptor (R00476, EC 1.1.99.14). Catalysed by glycolate dehydrogenase FAD-linked subunit: QEZ52_18295; glycolate dehydrogenase FAD-binding subunit: QEZ52_18290; glycolate dehydrogenase iron-sulfur subunit: glcF.
  Glycolate <=> Glyoxylate. Glycolate + NAD+ <=> Glyoxylate + NADH + H+ (R00717, EC 1.1.1.26). Catalysed by glyoxylate reductase: QEZ52_15740.
  Fumarate + Acetoacetate <=> 4-Fumarylacetoacetate. Acetoacetate + Fumarate <=> 4-Fumarylacetoacetate + H2O (R01364, EC 3.7.1.2). Catalysed by fumarylacetoacetase: fahA (QEZ52_03075).
  (S)-Malate <=> Glyoxylate. (S)-Malate + CoA <=> Acetyl-CoA + H2O + Glyoxylate (R00472, EC 2.3.3.9). Catalysed by malate synthase: QEZ52_14770.
  Pyruvate <=> Phosphoenolpyruvate. ATP + Pyruvate <=> ADP + Phosphoenolpyruvate (R00200, EC 2.7.1.40). Catalysed by pyruvate kinase: pyk (QEZ52_04695).
  Phosphonoacetaldehyde <=> Phosphonoacetate. Phosphonoacetaldehyde + NAD+ + H2O <=> Phosphonoacetate + NADH + H+ (R04251, EC 1.2.1.-). Catalysed by phosphonoacetaldehyde dehydrogenase: phnY (QEZ52_00975).
  Phosphonoacetate <=> Acetate. Phosphonoacetate + H2O <=> Acetate + Orthophosphate (R00318, EC 3.11.1.2). Catalysed by phosphonoacetate hydrolase: phnA (QEZ52_00980).
  Pyruvate <=> Acetyl-CoA. Pyruvate + CoA + NAD+ <=> Acetyl-CoA + CO2 + NADH + H+ (R00209, EC 1.2.1.104). Catalysed by pyruvate dehydrogenase E1 component subunit alpha: pdhA (QEZ52_09605); pyruvate dehydrogenase E1 component subunit beta: QEZ52_09600; pyruvate dehydrogenase E1 component: QEZ52_04085, QEZ52_22945; dihydrolipoyl dehydrogenase: lpdA (QEZ52_00865), lpdA (QEZ52_05175), lpdA (QEZ52_09840), lpdA (QEZ52_15615); pyruvate dehydrogenase E2 component (dihydrolipoyllysine-residue acetyltransferase): QEZ52_09595.
  Pyruvate + Succinate semialdehyde <=> 2,4-Dihydroxyhept-2-enedioate. Succinate semialdehyde + Pyruvate <=> 2,4-Dihydroxyhept-2-enedioate (R01647, EC 4.1.2.52). Catalysed by 4-hydroxy-2-oxoheptanedioate aldolase: QEZ52_11170, QEZ52_19260.
  Succinate semialdehyde <=> Succinate. Succinate semialdehyde + NAD+ + H2O <=> Succinate + NADH + H+ (R00713, EC 1.2.1.16). Catalysed by succinate-semialdehyde dehydrogenase / glutarate-semialdehyde dehydrogenase: QEZ52_00050, QEZ52_18255.
  Succinate semialdehyde <=> Succinate. Succinate semialdehyde + NADP+ + H2O <=> Succinate + NADPH + H+ (R00714, EC 1.2.1.16, 1.2.1.79). Catalysed by succinate-semialdehyde dehydrogenase / glutarate-semialdehyde dehydrogenase: QEZ52_00050, QEZ52_18255.
  (S)-3-Hydroxybutanoyl-CoA <=> Acetoacetyl-CoA. (S)-3-Hydroxybutanoyl-CoA + NADP+ <=> Acetoacetyl-CoA + NADPH + H+ (R01976, EC 1.1.1.157). Catalysed by 3-hydroxybutyryl-CoA dehydrogenase: QEZ52_03520.
  3-Methyl-cis,cis-hexadienedioate <=> 3-Methylmuconolactone (R09229, EC 5.5.1.1). Catalysed by muconate cycloisomerase: QEZ52_18965.
  Oxaloacetate + Glycine <=> Glyoxylate + L-Aspartate. Glycine + Oxaloacetate <=> Glyoxylate + L-Aspartate (R00373, EC 2.6.1.35). Catalysed by glycine---oxaloacetate transaminase: QEZ52_02965.
  L-Glutamate <=> L-Glutamine. 2 L-Glutamate + NADP+ <=> L-Glutamine + 2-Oxoglutarate + NADPH + H+ (R00114, EC 1.4.1.13). Catalysed by glutamate synthase (NADPH) large chain: gltB; glutamate synthase (NADPH) small chain: QEZ52_01715.
  L-Glutamate <=> 2-Oxoglutarate. L-Glutamate + NAD+ + H2O <=> 2-Oxoglutarate + Ammonia + NADH + H+ (R00243, EC 1.4.1.3). Catalysed by glutamate dehydrogenase (NAD(P)+): QEZ52_13310, QEZ52_20900.
  2-Oxoglutarate <=> Succinyl-CoA. 2-Oxoglutarate + CoA + NAD+ <=> Succinyl-CoA + CO2 + NADH + H+ (R08549, EC 1.2.1.105). Catalysed by 2-oxoglutarate dehydrogenase E1 component: QEZ52_05190; dihydrolipoyl dehydrogenase: lpdA; 2-oxoglutarate dehydrogenase E2 component (dihydrolipoamide succinyltransferase): odhB (QEZ52_05185).
  4-Aminobutanoate <=> Succinate semialdehyde. 4-Aminobutanoate + Pyruvate <=> Succinate semialdehyde + L-Alanine (R10178, EC 2.6.1.96). Catalysed by 4-aminobutyrate---pyruvate transaminase: QEZ52_15075, QEZ52_22110.
  L-Glutamate <=> L-Glutamyl-tRNA(Glu). tRNA(Glu) + L-Glutamate + ATP <=> L-Glutamyl-tRNA(Glu) + Diphosphate + AMP (R05578, EC 6.1.1.17). Catalysed by glutamyl-tRNA synthetase: gltX (QEZ52_10080), gltX (QEZ52_17730).
  (S)-4-Amino-5-oxopentanoate <=> 5-Aminolevulinate. 5-Aminolevulinate <=> (S)-4-Amino-5-oxopentanoate (R02272, EC 5.4.3.8). Catalysed by glutamate-1-semialdehyde 2,1-aminomutase: QEZ52_16210.
  5-Aminolevulinate <=> Porphobilinogen. 2 5-Aminolevulinate <=> Porphobilinogen + 2 H2O (R00036, EC 4.2.1.24). Catalysed by porphobilinogen synthase: hemB (QEZ52_12415).
  Porphobilinogen <=> Hydroxymethylbilane. 4 Porphobilinogen + H2O <=> Hydroxymethylbilane + 4 Ammonia (R00084, EC 2.5.1.61). Catalysed by hydroxymethylbilane synthase: hemC (QEZ52_04725).
  Hydroxymethylbilane <=> Uroporphyrinogen III. Hydroxymethylbilane <=> Uroporphyrinogen III + H2O (R03165, EC 4.2.1.75). Catalysed by uroporphyrinogen-III synthase: QEZ52_01100.
  Uroporphyrinogen III <=> Precorrin 2. 2 S-Adenosyl-L-methionine + Uroporphyrinogen III <=> 2 S-Adenosyl-L-homocysteine + Precorrin 2 (R03194, EC 2.1.1.107). Catalysed by uroporphyrin-III C-methyltransferase: cobA (QEZ52_06950), cobA (QEZ52_13000), cobA (QEZ52_14090).
  3-Phospho-D-glycerate <=> 3-Phosphonooxypyruvate. 3-Phospho-D-glycerate + NAD+ <=> 3-Phosphonooxypyruvate + NADH + H+ (R01513, EC 1.1.1.95). Catalysed by D-3-phosphoglycerate dehydrogenase / 2-oxoglutarate reductase: serA (QEZ52_00545), QEZ52_00960.
  D-Ribose 5-phosphate <=> 5-Phospho-alpha-D-ribose 1-diphosphate. ATP + D-Ribose 5-phosphate <=> AMP + 5-Phospho-alpha-D-ribose 1-diphosphate (R01049, EC 2.7.6.1). Catalysed by ribose-phosphate pyrophosphokinase: QEZ52_08190.
  D-Lysine <=> 6-Amino-2-oxohexanoate. D-Lysine + 2-Oxo acid <=> 6-Amino-2-oxohexanoate + D-Amino acid (R02851, EC 2.6.1.21). Catalysed by D-alanine transaminase: QEZ52_04670.
  L-Serine <=> O-Acetyl-L-serine. L-Serine + Acetyl-CoA <=> O-Acetyl-L-serine + CoA (R00586, EC 2.3.1.30). Catalysed by serine O-acetyltransferase: cysE (QEZ52_09590).
  Hydrogen sulfide + O-Acetyl-L-serine <=> Acetate + L-Cysteine. O-Acetyl-L-serine + Hydrogen sulfide <=> L-Cysteine + Acetate (R00897, EC 2.5.1.47). Catalysed by cysteine synthase: QEZ52_11910, cysK (QEZ52_17470), QEZ52_20575.
  L-Serine <=> 5,10-Methylenetetrahydromethanopterin. L-Serine + 5,6,7,8-Tetrahydromethanopterin <=> 5,10-Methylenetetrahydromethanopterin + Glycine + H2O (R09099, EC 2.1.2.1). Catalysed by glycine hydroxymethyltransferase: glyA.
  2-Phospho-D-glycerate <=> 3-Phospho-D-glycerate (R01518, EC 5.4.2.12). Catalysed by 2,3-bisphosphoglycerate-independent phosphoglycerate mutase: gpmI (QEZ52_19465).
  alpha-D-Glucose 6-phosphate <=> beta-D-Fructose 6-phosphate (R02740, EC 5.3.1.9). Catalysed by glucose-6-phosphate isomerase: pgi.
  Homogentisate <=> 4-Maleylacetoacetate. Homogentisate + Oxygen <=> 4-Maleylacetoacetate (R02519, EC 1.13.11.5). Catalysed by homogentisate 1,2-dioxygenase: hmgA (QEZ52_03080).
  4-Maleylacetoacetate <=> 4-Fumarylacetoacetate (R03181, EC 5.2.1.2). Catalysed by maleylacetoacetate isomerase: maiA (QEZ52_03050).
  2,5-Dihydroxybenzoate <=> Maleylpyruvate. 2,5-Dihydroxybenzoate + Oxygen <=> Maleylpyruvate (R02656, EC 1.13.11.4). Catalysed by gentisate 1,2-dioxygenase: QEZ52_02820.
  3-Fumarylpyruvate <=> Fumarate + Pyruvate. 3-Fumarylpyruvate + H2O <=> Fumarate + Pyruvate (R01085, EC 3.7.1.20). Catalysed by fumarylpyruvate hydrolase: QEZ52_02815.
  4-Hydroxybenzoate <=> Phenol. 4-Hydroxybenzoate <=> Phenol + CO2 (R01238, EC 4.1.1.61). Catalysed by flavin prenyltransferase: QEZ52_04010.
  3,4-Dihydroxybenzoate <=> 3-Carboxy-cis,cis-muconate. 3,4-Dihydroxybenzoate + Oxygen <=> 3-Carboxy-cis,cis-muconate (R01631, EC 1.13.11.3). Catalysed by protocatechuate 3,4-dioxygenase, alpha subunit: pcaG (QEZ52_20880); protocatechuate 3,4-dioxygenase, beta subunit: pcaH (QEZ52_20875).
  Formate <=> CO2. Formate + NAD+ <=> H+ + CO2 + NADH (R00519, EC 1.17.1.9). Catalysed by formate dehydrogenase major subunit: QEZ52_13120, fdhF (QEZ52_16950); formate dehydrogenase iron-sulfur subunit: fdh3B (QEZ52_13115); formate dehydrogenase subunit gamma: QEZ52_13110; formate dehydrogenase beta subunit: QEZ52_16955.
  4-Hydroxybenzoate <=> 3,4-Dihydroxybenzoate. 4-Hydroxybenzoate + Oxygen + NADPH + H+ <=> 3,4-Dihydroxybenzoate + NADP+ + H2O (R01298, EC 1.14.13.2). Catalysed by p-hydroxybenzoate 3-monooxygenase: pobA (QEZ52_20865).
  4-Hydroxybenzoate <=> 4-Hydroxybenzoyl-CoA. ATP + 4-Hydroxybenzoate + CoA <=> AMP + Diphosphate + 4-Hydroxybenzoyl-CoA (R01300, EC 6.2.1.27). Catalysed by 4-hydroxybenzoate-CoA ligase: QEZ52_02780.
  Benzoyl-CoA <=> 2,3-Epoxy-2,3-dihydrobenzoyl-CoA. Benzoyl-CoA + NADPH + H+ + Oxygen <=> 2,3-Epoxy-2,3-dihydrobenzoyl-CoA + NADP+ + H2O (R09555, EC 1.14.13.208). Catalysed by benzoyl-CoA 2,3-epoxidase subunit A: boxA (QEZ52_02750); benzoyl-CoA 2,3-epoxidase subunit B: boxB (QEZ52_02760).
  Benzoate <=> Benzoyl-CoA. ATP + Benzoate + CoA <=> AMP + Diphosphate + Benzoyl-CoA (R01422, EC 6.2.1.25). Catalysed by 4-hydroxybenzoate-CoA ligase: QEZ52_02780.
  3-Hydroxybenzoate <=> 2,5-Dihydroxybenzoate. 3-Hydroxybenzoate + Oxygen + NADH + H+ <=> 2,5-Dihydroxybenzoate + NAD+ + H2O (R02589, EC 1.14.13.24). Catalysed by 3-hydroxybenzoate 6-monooxygenase: QEZ52_02810.
  2,3-Dihydroxytoluene <=> 2-Hydroxy-6-keto-2,4-heptadienoate. 2,3-Dihydroxytoluene + Oxygen <=> 2-Hydroxy-6-keto-2,4-heptadienoate (R04089, EC 1.13.11.2). Catalysed by catechol 2,3-dioxygenase: QEZ52_03915.
  2-Formylglutarate <=> (S)-2-(Hydroxymethyl)glutarate. 2-Formylglutarate + NADH + H+ <=> (S)-2-(Hydroxymethyl)glutarate + NAD+ (R07985, EC 1.1.1.291). Catalysed by 2-hydroxymethylglutarate dehydrogenase: QEZ52_21545.
  S-(Hydroxymethyl)glutathione <=> S-Formylglutathione. S-(Hydroxymethyl)glutathione + NAD+ <=> S-Formylglutathione + NADH + H+ (R06983, EC 1.1.1.284). Catalysed by S-(hydroxymethyl)glutathione dehydrogenase / alcohol dehydrogenase: QEZ52_03645, QEZ52_17300.
  S-Formylglutathione <=> Formate. S-Formylglutathione + H2O <=> Formate + Glutathione (R00527, EC 3.1.2.12). Catalysed by S-formylglutathione hydrolase: fghA (QEZ52_19375).
  Methylamine <=> N-Methyl-L-glutamate. Methylamine + L-Glutamate <=> Ammonia + N-Methyl-L-glutamate (R01586, EC 2.1.1.21). Catalysed by methylamine---glutamate N-methyltransferase subunit A: QEZ52_19090; methylamine---glutamate N-methyltransferase subunit B: QEZ52_19085; methylamine---glutamate N-methyltransferase subunit C: QEZ52_19080.
  N-Methyl-L-glutamate <=> Formaldehyde. N-Methyl-L-glutamate + Acceptor + H2O <=> L-Glutamate + Formaldehyde + Reduced acceptor (R00609, EC 1.5.99.5). Catalysed by methylglutamate dehydrogenase subunit A: QEZ52_13300, QEZ52_19210, QEZ52_21260; methylglutamate dehydrogenase subunit B: QEZ52_13295, QEZ52_19205, QEZ52_21255; methylglutamate dehydrogenase subunit C: QEZ52_13290, QEZ52_19200, QEZ52_21250; methylglutamate dehydrogenase subunit D: QEZ52_13285, QEZ52_19195.
  Coenzyme F420 <=> Reduced coenzyme F420. Coenzyme F420 + Hydrogen <=> Reduced coenzyme F420 (R03025, EC 1.12.98.1). Catalysed by coenzyme F420 hydrogenase subunit beta: QEZ52_04150.
  L-Aspartate 4-semialdehyde <=> (2S,4S)-4-Hydroxy-2,3,4,5-tetrahydrodipicolinate. L-Aspartate 4-semialdehyde + Pyruvate <=> (2S,4S)-4-Hydroxy-2,3,4,5-tetrahydrodipicolinate + H2O (R10147, EC 4.3.3.7). Catalysed by 4-hydroxy-tetrahydrodipicolinate synthase: QEZ52_10315, dapA (QEZ52_17930), QEZ52_21465.
  5-Hydroxyectoine <=> (2S,3S)-2-Acetamido-3-hydroxy-4-aminobutyrate. 5-Hydroxyectoine + H2O <=> (2S,3S)-2-Acetamido-3-hydroxy-4-aminobutyrate (R13638, EC 3.5.4.44). Catalysed by ectoine hydrolase: QEZ52_21170.
  (2S,3S)-2-Acetamido-3-hydroxy-4-aminobutyrate <=> 4-Amino-L-allothreonine. (2S,3S)-2-Acetamido-3-hydroxy-4-aminobutyrate + H2O <=> 4-Amino-L-allothreonine + Acetate (R13639, EC 3.5.1.125). Catalysed by N2-acetyl-L-2,4-diaminobutanoate deacetylase: QEZ52_21340.
  2-Oxohept-3-enedioate <=> 2,4-Dihydroxyhept-2-enedioate. 2-Oxohept-3-enedioate + H2O <=> 2,4-Dihydroxyhept-2-enedioate (R04132, EC 4.2.1.-). Catalysed by 2-oxo-hept-3-ene-1,7-dioate hydratase: hpaH (QEZ52_19255).
  3-Hydroxypimeloyl-CoA <=> 3-Oxopimeloyl-CoA. 3-Hydroxypimeloyl-CoA + NAD+ <=> 3-Oxopimeloyl-CoA + NADH + H+ (R05305, EC 1.1.1.35). Catalysed by 3-hydroxyacyl-CoA dehydrogenase / enoyl-CoA hydratase / 3-hydroxybutyryl-CoA epimerase: QEZ52_15440; 3-hydroxyacyl-CoA dehydrogenase: QEZ52_02560.
  3-Oxopimeloyl-CoA <=> Glutaryl-CoA. 3-Oxopimeloyl-CoA + CoA <=> Glutaryl-CoA + Acetyl-CoA (R05586, EC 2.3.1.16). Catalysed by acetyl-CoA acyltransferase: QEZ52_02565.
  Dimethylamine <=> Methylamine. Dimethylamine + H2O + Electron-transferring flavoprotein <=> Methylamine + Formaldehyde + Reduced electron-transferring flavoprotein (R01588, EC 1.5.8.1). Catalysed by dimethylamine/trimethylamine dehydrogenase: QEZ52_01040, QEZ52_16305.
  Trimethylamine <=> Dimethylamine. Trimethylamine + H2O + Electron-transferring flavoprotein <=> Dimethylamine + Formaldehyde + Reduced electron-transferring flavoprotein (R02511, EC 1.5.8.2). Catalysed by dimethylamine/trimethylamine dehydrogenase: QEZ52_01040, QEZ52_16305.
  Xanthine <=> Urate. Xanthine + NAD+ + H2O <=> Urate + NADH + H+ (R02103, EC 1.17.1.4). Catalysed by xanthine dehydrogenase small subunit: xdhA (QEZ52_15650); xanthine dehydrogenase large subunit: xdhB (QEZ52_15655).
  5-Hydroxyisourate <=> 5-Hydroxy-2-oxo-4-ureido-2,5-dihydro-1H-imidazole-5-carboxylate. 5-Hydroxyisourate + H2O <=> 5-Hydroxy-2-oxo-4-ureido-2,5-dihydro-1H-imidazole-5-carboxylate (R06601, EC 3.5.2.17). Catalysed by 5-hydroxyisourate hydrolase: uraH (QEZ52_05625).
  (S)-Allantoin <=> Allantoate. (S)-Allantoin + H2O <=> Allantoate (R02425, EC 3.5.2.5). Catalysed by allantoinase: puuE (QEZ52_05630).
  Urea <=> HCO3- + Ammonia. Urea + 2 H2O <=> HCO3- + 2 Ammonia (R13420, EC 3.5.1.5). Catalysed by urease subunit alpha: ureC (QEZ52_21785); urease subunit beta: QEZ52_21790; urease subunit gamma: QEZ52_21800.
  Ammonia <=> L-Glutamine. ATP + L-Glutamate + Ammonia <=> ADP + Orthophosphate + L-Glutamine (R00253, EC 6.3.1.2). Catalysed by glutamine synthetase: QEZ52_00150, QEZ52_01810, QEZ52_02515, QEZ52_05675, QEZ52_06405, QEZ52_06415, glnA (QEZ52_09355), QEZ52_15595, glnT (QEZ52_19075), QEZ52_22325.
  (S)-Ureidoglycine <=> (S)-Ureidoglycolate. (S)-Ureidoglycine + H2O <=> (S)-Ureidoglycolate + Ammonia (R05554, EC 3.5.3.26). Catalysed by (S)-ureidoglycine aminohydrolase: QEZ52_05655.
  (S)-Allantoin <=> (R)(-)-Allantoin (R03925, EC 5.1.99.3). Catalysed by allantoin racemase: QEZ52_08015.

Name of this pathway: Microbial metabolism in diverse environments - Aliisedimentitalea scapharcae
KEGG pathway asca01120
